Pantoea.dispersa_16_model (LanCong07/maize): Fatty Acid Metabolism
Organism: Pantoea dispersa
9 reactions.
The model file names no subsystems; reactions are grouped by the subsystem or pathway that their identifiers have in BiGG, VMH, KEGG or MetaCyc, so a group may be only a fragment of its pathway.

1. Stearoyl CoA desaturase  n C180CoA   n C181CoA (DESAT18), EC 1.14.19.1
   H+ + NADPH + O2 + Stearoyl-CoA (n-C18:0CoA) => 2 H2O + NADP+ + Octadecenoyl-CoA (n-C18:1CoA)  (cytosol)

2. FAD_1
   CoA + FAD + NAD+ + Octacosanoyl-CoA + 2 H+ => Acetyl-CoA + FADH2 + Hexsanoyl-CoA + NADH  (cytosol)

3. FAD_2
   CoA + FAD + Hexsanoyl-CoA + NAD+ + 2 H+ => Acetyl-CoA + FADH2 + NADH + Tetsanoyl-CoA  (cytosol)

4. FAD_3
   CoA + FAD + NAD+ + Tetsanoyl-CoA + 2 H+ => Acetyl-CoA + Docosanoyl-CoA + FADH2 + NADH  (cytosol)

5. FAD_4
   CoA + Docosanoyl-CoA + FAD + NAD+ + 2 H+ => Acetyl-CoA + 1-eicosanoyl-CoA + FADH2 + NADH  (cytosol)

6. FAD_5
   CoA + 1-eicosanoyl-CoA + FAD + NAD+ + 2 H+ => Acetyl-CoA + FADH2 + NADH + Octadecanoyl-CoA  (cytosol)

7. FAD_6
   CoA + FAD + NAD+ + Octadecanoyl-CoA + 2 H+ => Acetyl-CoA + FADH2 + Hexadecanoyl-CoA + NADH  (cytosol)

8. FAD_7
   CoA + FAD + Hexadecanoyl-CoA + NAD+ + 2 H+ => Acetyl-CoA + FADH2 + NADH + Tetradecanoyl-CoA (n-C14:0CoA)  (cytosol)

9. Fatty acid oxidation (tetradecanoate) (FAO1)
   ATP + 7 CoA + 6 FAD + 6 H2O + 6 NAD+ + Tetradecanoate (n-C14:0) => 7 Acetyl-CoA + AMP + 6 FADH2 + 6 H+ + 6 NADH + Diphosphate  (cytosol)